A KEGG organism pathway
Organism: Escherichia coli K-12 BW2952 (Prokaryotes > Bacteria > Enterobacteria > Escherichia)
The steps and any description are KEGG's general ones. This genome's genes are matched to them by orthology.

Reaction sequence 1:
1. D-Glyceraldehyde 3-phosphate + Pyruvate <=> 1-Deoxy-D-xylulose 5-phosphate. Pyruvate + D-Glyceraldehyde 3-phosphate <=> 1-Deoxy-D-xylulose 5-phosphate + CO2 (R05636, EC 2.2.1.7). Catalysed by 1-deoxy-D-xylulose-5-phosphate synthase: dxs (BWG_0302).
2. 1-Deoxy-D-xylulose 5-phosphate => 2-C-Methyl-D-erythritol 4-phosphate. 2-C-Methyl-D-erythritol 4-phosphate + NADP+ <=> 1-Deoxy-D-xylulose 5-phosphate + NADPH + H+ (R05688, EC 1.1.1.267). Catalysed by 1-deoxy-D-xylulose-5-phosphate reductoisomerase: dxr (BWG_0165).
3. 2-C-Methyl-D-erythritol 4-phosphate => 4-(Cytidine 5'-diphospho)-2-C-methyl-D-erythritol. 2-C-Methyl-D-erythritol 4-phosphate + CTP <=> 4-(Cytidine 5'-diphospho)-2-C-methyl-D-erythritol + Diphosphate (R05633, EC 2.7.7.60). Catalysed by 2-C-methyl-D-erythritol 4-phosphate cytidylyltransferase: ispD (BWG_2483).
4. 4-(Cytidine 5'-diphospho)-2-C-methyl-D-erythritol => 2-Phospho-4-(cytidine 5'-diphospho)-2-C-methyl-D-erythritol. 4-(Cytidine 5'-diphospho)-2-C-methyl-D-erythritol + ATP <=> 2-Phospho-4-(cytidine 5'-diphospho)-2-C-methyl-D-erythritol + ADP (R05634, EC 2.7.1.148). Catalysed by 4-diphosphocytidyl-2-C-methyl-D-erythritol kinase: ispE (BWG_1033).
5. 2-Phospho-4-(cytidine 5'-diphospho)-2-C-methyl-D-erythritol => 2-C-Methyl-D-erythritol 2,4-cyclodiphosphate. 2-Phospho-4-(cytidine 5'-diphospho)-2-C-methyl-D-erythritol <=> 2-C-Methyl-D-erythritol 2,4-cyclodiphosphate + CMP (R05637, EC 4.6.1.12). Catalysed by 2-C-methyl-D-erythritol 2,4-cyclodiphosphate synthase: ispF (BWG_2482).
6. 2-C-Methyl-D-erythritol 2,4-cyclodiphosphate => 1-Hydroxy-2-methyl-2-butenyl 4-diphosphate. 2-C-Methyl-D-erythritol 2,4-cyclodiphosphate + 2 Reduced ferredoxin <=> 1-Hydroxy-2-methyl-2-butenyl 4-diphosphate + H2O + 2 Oxidized ferredoxin (R08689, EC 1.17.7.1). Catalysed by (E)-4-hydroxy-3-methylbut-2-enyl-diphosphate synthase: ispG (BWG_2279). Alternatively: 1-Hydroxy-2-methyl-2-butenyl 4-diphosphate + H2O + Oxidized flavodoxin <=> 2-C-Methyl-D-erythritol 2,4-cyclodiphosphate + Reduced flavodoxin (R10859, EC 1.17.7.3). Catalysed by (E)-4-hydroxy-3-methylbut-2-enyl-diphosphate synthase: ispG.
7. 1-Hydroxy-2-methyl-2-butenyl 4-diphosphate => Isopentenyl diphosphate. 1-Hydroxy-2-methyl-2-butenyl 4-diphosphate + 2 Reduced ferredoxin + 2 H+ <=> Isopentenyl diphosphate + 2 Oxidized ferredoxin + H2O (R05884, EC 1.17.7.4). Catalysed by 4-hydroxy-3-methylbut-2-en-1-yl diphosphate reductase: ispH (BWG_0027).
8. Isopentenyl diphosphate <=> Dimethylallyl diphosphate (R01123, EC 5.3.3.2). Catalysed by isopentenyl-diphosphate Delta-isomerase: idi (BWG_2614).

Reaction sequence 2 (genes listed for only part of it):
1. Dimethylallyl diphosphate + Isopentenyl diphosphate => Geranyl diphosphate. Dimethylallyl diphosphate + Isopentenyl diphosphate <=> Diphosphate + Geranyl diphosphate (R01658, EC 2.5.1.1). Catalysed by farnesyl diphosphate synthase: ispA (BWG_0303).
2. Geranyl diphosphate + Isopentenyl diphosphate => trans,trans-Farnesyl diphosphate. Geranyl diphosphate + Isopentenyl diphosphate <=> Diphosphate + trans,trans-Farnesyl diphosphate (R02003, EC 2.5.1.10). Catalysed by farnesyl diphosphate synthase: ispA.
3. trans,trans-Farnesyl diphosphate + Isopentenyl diphosphate => Geranylgeranyl diphosphate. Reaction R02061. No gene is listed for this step.

Further reactions:
- Acetyl-CoA <=> Acetoacetyl-CoA. 2 Acetyl-CoA <=> CoA + Acetoacetyl-CoA (R00238, EC 2.3.1.9). Catalysed by acetyl-CoA C-acetyltransferase: yqeF (BWG_2580), atoB (BWG_1998).
- trans-Anhydromevalonate 5-phosphate => Isopentenyl phosphate. trans-Anhydromevalonate 5-phosphate <=> Isopentenyl phosphate + CO2 (R12895, EC 4.1.1.126). Catalysed by flavin prenyltransferase: ubiX (BWG_2085).
- 1-Hydroxy-2-methyl-2-butenyl 4-diphosphate => Dimethylallyl diphosphate. Dimethylallyl diphosphate + 2 Oxidized ferredoxin + H2O <=> 1-Hydroxy-2-methyl-2-butenyl 4-diphosphate + 2 Reduced ferredoxin + 2 H+ (R08210, EC 1.17.7.4). Catalysed by 4-hydroxy-3-methylbut-2-en-1-yl diphosphate reductase: ispH.
- trans,trans-Farnesyl diphosphate => di-trans,poly-cis-Undecaprenyl diphosphate. trans,trans-Farnesyl diphosphate + 8 Isopentenyl diphosphate <=> di-trans,poly-cis-Undecaprenyl diphosphate + 8 Diphosphate (R06447, EC 2.5.1.31). Catalysed by undecaprenyl diphosphate synthase: ispU (BWG_0166).
- trans,trans-Farnesyl diphosphate => all-trans-Octaprenyl diphosphate. trans,trans-Farnesyl diphosphate + 5 Isopentenyl diphosphate <=> all-trans-Octaprenyl diphosphate + 5 Diphosphate (R09248, EC 2.5.1.90). Catalysed by octaprenyl-diphosphate synthase: ispB (BWG_2889).

The pathway described above: Terpenoid backbone biosynthesis - Escherichia coli K-12 BW2952
KEGG pathway ebw00900
Class: Metabolism > Metabolism of terpenoids and polyketides

Modules complete in this genome:
- C10-C20 isoprenoid biosynthesis, bacteria (M00364)
- C5 isoprenoid biosynthesis, non-mevalonate pathway (M00096)
